A KEGG organism pathway
Organism: Chloroflexus aurantiacus Y-400-fl (Prokaryotes > Bacteria > Chloroflexota > Chloroflexus)
Derived from the reference map by orthology, which does not show that the pathway is active here.

## Reactions
  2,4-Diamino-6-nitrotoluene <=> 2,4-Diamino-6-hydroxylaminotoluene (R08034, EC 1.12.99.6). Catalysed by uptake hydrogenase small subunit: Chy400_2996; uptake hydrogenase large subunit: Chy400_2995.

Name of this pathway: Nitrotoluene degradation - Chloroflexus aurantiacus Y-400-fl
KEGG pathway chl00633
Class: Metabolism > Xenobiotics biodegradation and metabolism
